One subsystem of matlab (sysbiolux/ISB705MetabolicNetworkModeling), a genome-scale metabolic model of Homo sapiens: 18 reactions and 5 genes.

- H+ + NADH + 3-(4-Hydroxyphenyl)Pyruvate => NAD+ + 3-(4-Hydroxyphenyl)Lactate in the mitochondrion. 3- (4-Hydroxyphenyl-)Lactate Formation (EC 1.1.1.222, 1.1.1.237), no gene assigned. PMID 11583838, 12232327. IT reaction involved in formation of 4-hydroxybenzoate from tyrosine.
- 3-(4-Hydroxyphenyl)Lactate => H2O + Trans-4-Coumarate in the mitochondrion. 4-Hydroxycinnamate Formation (EC 4.2.1.-), no gene assigned. PMID 11583838, 12232327. IT reaction involved in formation of 4-hydroxybenzoate from tyrosine.
- CoA + ATP + Trans-4-Coumarate => P-Coumaroyl Coenzyme A + AMP + Diphosphate in the mitochondrion. P-Coumaroyl Coenzyme A Formation (EC 6.2.1.12), no gene assigned. PMID 11583838, 12232327. IT reaction involved in formation of 4-hydroxybenzoate from tyrosine. (EC 6.2.1.12) .
- H2O + NAD+ + CoA + P-Coumaroyl Coenzyme A => H+ + NADH + 4-Hydroxybenzoyl Coenzyme A + Acetyl Coenzyme A in the mitochondrion. 4-Hydroxybenzoyl Coenzyme A Formation, no gene assigned. PMID 11583838, 12232327. IT reaction involved in formation of 4-hydroxybenzoate from tyrosine.
- H2O + 4-Hydroxybenzoyl Coenzyme A => H+ + CoA + 4-Hydroxybenzoate in the mitochondrion. 4-Hydroxybenzoate Formation (EC 3.1.2.23), no gene assigned. PMID 11583838, 12232327. IT reaction involved in formation of 4-hydroxybenzoate from tyrosine.
- 4-Hydroxybenzoate + All Trans Decaprenyl Diphosphate => 3-Decaprenyl-4-Hydroxybenzoate + Diphosphate in the mitochondrion. Hydroxybenzoate Decaprenyltransferase (EC 2.5.1.39), encoded by COQ2. PMID 15153069, 1965190, 7380842. Used to make Ubiquinone-10 EC 2.5.1.- IT
- Oxygen + H+ + NADH + 3-Decaprenyl-4-Hydroxybenzoate => H2O + NAD+ + 3-Decaprenyl-4,5-Dihdydroxybenzoate in the mitochondrion. Hydroxylation of 3-Decaprenyl-4-Hydroxybenzoate (NADH), no gene assigned. PMID 11051212. Used to make Ubiquinone-10 enzyme has not been identified yet. IT
- 3-Decaprenyl-4,5-Dihdydroxybenzoate + S-Adenosyl-L-Methionine => H+ + S-Adenosyl-L-Homocysteine + 3-Decaprenyl-4-Hydroxy-5-Methoxybenzoate in the mitochondrion. Dihydroxydecaprenylbenzoate Methyltransferase (EC 2.1.1.114), encoded by COQ3. PMID 10777520, 1965190, 7380842. Used to make Ubiquinone-10 EC  2.1.1.114 IT
- H+ + 3-Decaprenyl-4-Hydroxy-5-Methoxybenzoate => CO2 + 2-Decaprenyl-6-Methoxyphenol in the mitochondrion. 3-Decaprenyl-4-Hydroxy-5-Methoxybenzoate Decarboxylation (EC 4.1.1), no gene assigned. PMID 11051212, 7380842. enzyme has not been identified yet IT
- Oxygen + 2-Decaprenyl-6-Methoxyphenol => H2O + 2-Decaprenyl-6-Methoxy-1,4-Benzoquinone in the mitochondrion. Ubiquinone Biosynthesis Monooxgenase Coq6, encoded by COQ6 or COQ6. PMID 11051212, 1965190, 7380842. _1.13.12.- IT
- S-Adenosyl-L-Methionine + 2-Decaprenyl-6-Methoxy-1,4-Benzoquinone => H+ + S-Adenosyl-L-Homocysteine + 2-Decaprenyl-6-Methoxy-3-Methyl-1,4-Benzoquinone in the mitochondrion. Ubiquinone Biosynthesis Methyltransferase Coq5, no gene assigned. PMID 10777520, 1965190, 7380842.
- Oxygen + H+ + NADPH + 2-Decaprenyl-6-Methoxy-3-Methyl-1,4-Benzoquinone => H2O + NADP+ + 2-Decaprenyl-5-Hydroxy-6-Methoxy-3-Methyl-1,4-Benzoquinone in the mitochondrion. Ubiquinone Biosynthesis Coq7 (EC 3.1.1.1), encoded by COQ7. PMID 11051212, 1965190, 7380842. _1.14.13.- IT
- S-Adenosyl-L-Methionine + 2-Decaprenyl-5-Hydroxy-6-Methoxy-3-Methyl-1,4-Benzoquinone => H+ + S-Adenosyl-L-Homocysteine + Ubiquinone-10 in the mitochondrion. Methyltransferase Coq3, encoded by COQ3. PMID 10777520, 11051212, 1965190, 7380842. _2.1.1.114 IT
- Oxygen + 3 H+ + NADPH + 2-Decaprenyl-6-Methoxyphenol => H2O + NADP+ + 2-Methoxy-6-All Trans-Decaprenyl-2-Methoxy-1,4-Benzoquinol in the mitochondrion. HMR 6907 (EC 1.14.13.-), encoded by COQ6.
- S-Adenosyl-L-Methionine + 2-Methoxy-6-All Trans-Decaprenyl-2-Methoxy-1,4-Benzoquinol => H+ + S-Adenosyl-L-Homocysteine + 6-Methoxy-3-Methyl-2-All-Trans-Decaprenyl-1,4-Benzoquinol in the mitochondrion. 2-Methoxy-6-Polyprenyl-1, 4-Benzoquinol Methylase (EC 2.1.1.201), encoded by COQ5.
- Oxygen + H+ + NADPH + 6-Methoxy-3-Methyl-2-All-Trans-Decaprenyl-1,4-Benzoquinol => H2O + NADP+ + 3-Demethylubiquinol-10 in the mitochondrion. HMR 6909 (EC 1.14.-.-), encoded by COQ7.
- S-Adenosyl-L-Methionine + 3-Demethylubiquinol-10 => 3 H+ + S-Adenosyl-L-Homocysteine + Ubiquinol-10 in the mitochondrion. 3-Demethylubiquinol 3-O-Methyltransferase (EC 2.1.1.64), encoded by COQ3.
- Oxygen + H+ + NADPH + 3-Decaprenyl-4-Hydroxybenzoate => H2O + NADP+ + 3-Decaprenyl-4,5-Dihdydroxybenzoate in the mitochondrion. Hydroxylation of 3-Decaprenyl-4-Hydroxybenzoate (NADPH), no gene assigned. PMID 11051212. Used to make Ubiquinone-10 enzyme has not been identified yet. IT

Genes: COQ3, COQ6, COQ7, COQ2, COQ5

Subsystem: Ubiquinone synthesis